Cardiolipin Biosynthesis CL(i-12:0/13:0/i-15:0/18:2(9Z,11Z)) (SMP0228192)

Organism: Homo sapiens
Category: Metabolite Pathway / Metabolic

Description:
Cardiolipin (CL) is an important component of the inner mitochondrial membrane where it constitutes about 20% of the total lipid composition. It is essential for the optimal function of numerous enzymes that are involved in mitochondrial energy metabolism (Wikipedia). Cardiolipin biosynthesis occurs mainly in the mitochondria, but there also exists an alternative synthesis route for CDP-diacylglycerol that takes place in the endoplasmic reticulum. This second route may supplement this pathway. All membrane-localized enzymes are coloured dark green in the image. First, dihydroxyacetone phosphate (or glycerone phosphate) from glycolysis is used by the cytosolic enzyme glycerol-3-phosphate dehydrogenase [NAD(+)] to synthesize sn-glycerol 3-phosphate. Second, the mitochondrial outer membrane enzyme glycerol-3-phosphate acyltransferase esterifies an acyl-group to the sn-1 position of sn-glycerol 3-phosphate to form 1-acyl-sn-glycerol 3-phosphate (lysophosphatidic acid or LPA). Third, the enzyme 1-acyl-sn-glycerol-3-phosphate acyltransferase converts LPA into phosphatidic acid (PA or 1,2-diacyl-sn-glycerol 3-phosphate) by esterifying an acyl-group to the sn-2 position of the glycerol backbone. PA is then transferred to the inner mitochondrial membrane to continue cardiolipin synthesis. Fourth, magnesium-dependent phosphatidate cytidylyltransferase catalyzes the conversion of PA into CDP-diacylglycerol. Fifth, CDP-diacylglycerol--glycerol-3-phosphate 3-phosphatidyltransferase synthesizes phosphatidylglycerophosphate (PGP). Sixth, phosphatidylglycerophosphatase and protein-tyrosine phosphatase dephosphorylates PGP to form phosphatidylglycerol (PG). Last, cardiolipin synthase catalyzes the synthesis of cardiolipin by transferring a phosphatidyl group from a second CDP-diacylglycerol to PG. It requires a divalent metal cation cofactor.

Reactions among these elements:
1. Dihydroxyacetone phosphate + NADH => Glycerol 3-phosphate + NAD; catalysed by Glycerol-3-phosphate dehydrogenase [NAD(+)], cytoplasmic (GPD1)
2. Isododecanoyl-CoA + Glycerol 3-phosphate => Coenzyme A + LysoPA(i-12:0/0:0); catalysed by Glycerol-3-phosphate acyltransferase (GPAM)

Proteins:
Glycerol-3-phosphate dehydrogenase [NAD(+)], cytoplasmic (GPD1, P21695); 1-Acyl-sn-glycerol-3-phosphate acyltransferase epsilon (AGPAT5, Q9NUQ2); Phosphatidate cytidylyltransferase 2 (CDS2, O95674); CDP-diacylglycerol--glycerol-3-phosphate 3-phosphatidyltransferase, mitochondrial (PGS1, Q32NB8); Phosphatidylglycerophosphatase and protein-tyrosine phosphatase 1 (PTPMT1, Q8WUK0); Cardiolipin synthase (CRLS1, Q9UJA2); Glycerol-3-phosphate acyltransferase

Genes in the diagram:
GPAM

Metabolites:
CDP-DG(i-15:0/18:2(9Z,11Z)); Coenzyme A; Cytidine monophosphate; Cytidine triphosphate; Dihydroxyacetone phosphate; Glycerol 3-phosphate; Hydrogen Ion; Isododecanoyl-CoA; LysoPA(i-12:0/0:0); NAD; NADH; PG(16:0/16:0); Phosphate; Pyrophosphate; Tridecanoyl-CoA; Water

References:
PMID 16678169, PMID 21173190, PMID 22409430, PMID 18238778, PMID 16460752, PMID 24549054, PMID 7772607, PMID 14702039, PMID 17974005